model_updatedBiggDatabase (BioSystemsUM/bit-analysis): genome-scale metabolic model of an organism or community that the file does not name
File model_Sthermophilus_random1_permissive.xml in the GitHub repository BioSystemsUM/bit-analysis.

The model has 1337 reactions, 1653 metabolites and 314 genes. Metabolites by compartment: cytosol 900, outside 218, extracellular space 207, periplasm 136, chloroplast 67, mitochondria 56, golgi apparatus 42, endoplasmic reticulum 19, lysosome 8.
The model file names no subsystems; reactions are grouped by the subsystem or pathway that their identifiers have in BiGG, VMH, KEGG or MetaCyc, so a group may be only a fragment of its pathway.

Subsystems (reactions, genes):
- Reactions with no subsystem: 733, 290
- Transport: 464, 24
- Exchange and demand reactions: 140, 0